Reactions with no subsystem in Dorea longicatena 1 (metagenomic species pangenome msp_0307) (part 1 of 3)
Subsystem of Gut microbiome atlas model msp_0307, a genome-scale metabolic model of Dorea longicatena 1 (metagenomic species pangenome msp_0307). It holds 480 reactions.

- NADH + H+ + CoA-disulfide → NAD + 2 CoA in the cytosol. CoA:NAD+ oxidoreductase (EC 1.8.1.14), no gene assigned.
- Phosphate + PPi → H2O + Triphosphate in the cytosol. Triphosphate phosphohydrolase (EC 3.6.1.25, 3.6.1.1), no gene assigned.
- ADP + H+ + Triphosphate → ATP + PPi in the cytosol. ATP:polyphosphate phosphotransferase (EC 2.7.4.1), no gene assigned.
- AMP + H+ + Triphosphate ⇌ ADP + PPi in the cytosol. adenylate kinase (Inorganic triphosphate) (EC 2.7.4.3), no gene assigned.
- H2O + Adenosine 3-5-bisphosphate → Phosphate + AMP + H+ in the cytosol. Adenosine 3',5'-bisphosphate 3'(2')-phosphohydrolase (EC 3.1.3.7), no gene assigned.
- CoA + 2-Amino-acetoacetate → Acetyl-CoA + Glycine in the cytosol. Acetyl-CoA:glycine C-acetyltransferase (EC 2.3.1.29), no gene assigned.
- Acetyl-CoA + Citrate ⇌ Acetate + (3S)-Citryl-CoA in the cytosol. Acetyl-CoA:citrate CoA-transferase (EC 2.8.3.10), no gene assigned.
- Selenocysteine + O-Acetylhomoserine ⇌ Acetate + H+ + Selenocystathionine in the cytosol. O-Acetylhomoserine succinate-lyase (adding cysteine) (EC 2.5.1.48), no gene assigned.
- Acetate + Acyl-CoA ⇌ Acetyl-CoA + Alkanate in the cytosol. Acyl-CoA:acetate CoA-transferase (EC 2.8.3.8), no gene assigned.
- Acetyl-CoA + Maltose → CoA + Acetyl-maltose in the cytosol. Acetyl-CoA:maltose O-acetyltransferase (EC 2.3.1.79), no gene assigned.
- Acetyl-CoA + Bekanamycin → CoA + H+ + N6'-Acetylkanamycin-B in the cytosol. Acetyl-CoA:kanamycin-B N6'-acetyltransferase (EC 2.3.1.82), no gene assigned.
- Acetyl-CoA + Chloramphenicol → CoA + Chloramphenicol 3-acetate in the cytosol. Acetyl-CoA:chloramphenicol O3-acetyltransferase (EC 2.3.1.28), no gene assigned.
- Acetyl-CoA + beta-D-Galactoside → CoA + 6-Acetyl-beta-D-galactoside in the cytosol. Acyl-CoA:beta-D-galactoside 6-acetyltransferase (EC 2.3.1.18), no gene assigned.
- Acetyl-CoA + 2-Deoxystreptamine antibiotic → CoA + N3'-Acetyl-2-deoxystreptamine antibiotic in the cytosol. Acetyl-CoA:2-deoxystreptamine-antibiotic N3'-acetyltransferase (EC 2.3.1.81), no gene assigned.
- Acetyl-CoA + Carboxybiotin-carboxyl-carrier protein → Malonyl-CoA + Holo-[carboxylase] in the cytosol. Acetyl-CoA:carbon-dioxide ligase (ADP-forming) (EC 6.4.1.2), no gene assigned.
- 54.613 H2O + 59.98 ATP + 0.001787 NAD + 4.5e-05 NADH + 0.000335 NADPH + 0.000112 NADP + 0.000168 CoA + 0.01128 NH3 + 0.000223 FAD + 0.000223 Pyridoxal phosphate + 0.000223 S-Adenosyl-L-methionine + 0.000279 Acetyl-CoA + 0.2557 L-Glutamate + 0.000223 Heme + 0.003008 Mn2+ + 0.5953 Glycine + 0.003008 Zn2+ + 0.4991 L-Alanine + 0.2091 GTP + 0.3334 L-Lysine + 0.2342 L-Aspartate + 0.000223 GSH + 0.00376 Sulfate + 0.2874 L-Arginine + 0.1298 CTP + 0.2557 L-Glutamine + 0.2097 L-Serine + 0.000223 TPP + 0.003008 Cu2+ + 0.1493 L-Methionine + 0.1401 UTP + 0.004512 Ca2+ + 0.05523 L-Tryptophan + 0.18 L-Phenylalanine + 0.134 L-Tyrosine + 3.1e-05 Malonyl-CoA + 9.8e-05 Succinyl-CoA + 0.08899 L-Cysteine + 0.000223 Tetrahydrofolate + 0.004512 Cl- + 0.4378 L-Leucine + 0.02481 dATP + 0.03327 Putrescine + 0.0921 L-Histidine + 0.000223 5-10-Methylenetetrahydrofolate + 0.2148 L-Proline + 0.2342 L-Asparagine + 0.003008 Co2+ + 0.4119 L-Valine + 0.2465 L-Threonine + 0.000223 10-Formyltetrahydrofolate + 0.000223 Chorismate + 0.000223 Riboflavin + 0.02561 dGTP + 0.007519 Mg + 0.006744 Spermidine + 0.2823 L-Isoleucine + 0.000223 5-Methyltetrahydrofolate + 0.02561 dCTP + 0.02481 TTP + 0.000223 Siroheme + 5.5e-05 Bactoprenyl diphosphate + 0.006767 Fe2+ + 0.006767 fe3 + 0.001345 two linked disacharide tripeptide murein units (uncrosslinked, middle of chain) + 0.000605 two disacharide linked murein units, tripeptide crosslinked tetrapeptide (A2pm->D-ala) (middle of chain) + 0.005381 two linked disacharide tetrapeptide murein units (uncrosslinked, middle of chain) + 0.005448 two disacharide linked murein units, tetrapeptide corsslinked tetrapeptide (A2pm->D-ala) (middle of chain) + 0.000673 three disacharide linked murein units (tetrapeptide crosslinked tetrapeptide (A2pm->D-ala) & tetrapeptide corsslinked tetrapeptide (A2pm->D-ala)) (middle of chain) → 59.81 ADP + 58.8062 Phosphate + 0.7498 PPi + 59.81 H+ + Biomass in the cytosol. Biomass_Bacteria, no gene assigned.
- ATP + H2CO3 + Holo-[carboxylase] ⇌ ADP + Phosphate + H+ + Carboxybiotin-carboxyl-carrier protein in the cytosol. biotin-carboxyl-carrier-protein:carbon-dioxide ligase (ADP-forming) (EC 6.3.4.14), no gene assigned.
- Acetyl-CoA + D-Glucose → CoA + 6-Acetyl-D-glucose in the cytosol. D-glucose O-acetyltransferase (EC 2.3.1.79), no gene assigned.
- Acetyl-CoA + Hexanoate ⇌ Acetate + Hexanoyl-CoA in the cytosol. Acetyl-CoA:hexanoate-CoA transferase (EC 2.8.3.8), no gene assigned.
- ATP + Acetate + H+ + Citrate (pro-3S)-lyase (thiol form) ⇌ PPi + AMP + Citrate (pro-3S)-lyase (acetyl form) in the cytosol. Acetate:citrate-(pro-3S)-lyase(thiol-form) ligase (AMP-forming) (EC 6.2.1.22), no gene assigned.
- Acetyl-CoA + Spermidine → CoA + H+ + N8-Acetylspermidine in the cytosol. Spermidine acetyltransferase (N8) (EC 2.3.1.57), no gene assigned.
- 2 Acetyl-CoA + Spermine → 2 CoA + 2 H+ + N1,N12-Diacetylspermine in the cytosol. Spermidine acetyltransferase (spermine) (EC 2.3.1.57), no gene assigned.
- Acetyl-CoA + 2-Oxoglutarate → CoA + H+ + trans-homoaconitate in the cytosol. alpha-ketoglutarate:CoA ligase (EC 4.1.3.-), no gene assigned.
- Acetyl-CoA + Phosphinothricin ⇌ CoA + N-Acetylphinothricin in the cytosol. acetyl-CoA:phosphinothricin N-acetyltransferase (EC 2.3.1.183), no gene assigned.
- H2O + Selenocystathionine ⇌ NH3 + 2-Oxobutyrate + Selenocysteine in the cytosol. Selenocystathionine Lysteine-lyase (deaminating) (EC 4.4.1.1), no gene assigned.
- 2-Oxobutyrate + 2-Hydroxyethyl-ThPP → TPP + 2-Aceto-2-hydroxybutanoate in the cytosol. (S)-2-Aceto-2-hydroxybutanoate pyruvate-lyase (carboxylating) (EC 2.2.1.6), no gene assigned.
- TPP + ALCTT ⇌ Pyruvate + 2-Hydroxyethyl-ThPP in the cytosol. 2-Acetolactate pyruvate-lyase (carboxylating) (EC 2.2.1.6), no gene assigned.
- H2O + Cystathionine ⇌ NH3 + Pyruvate + Homocysteine in the cytosol. Cystathionine L-homocysteine-lyase (deaminating) (EC 4.4.1.8), no gene assigned.
- CoA + Pyruvate + Oxidizedferredoxin → CO2 + Acetyl-CoA + H+ + Reducedferredoxin in the cytosol. rxn05938 (EC 1.2.7.1), no gene assigned.
- 2 L-Glutamate + Oxidizedferredoxin ⇌ 2-Oxoglutarate + L-Glutamine + 2 H+ + Reducedferredoxin in the cytosol. L-Glutamate:ferredoxin oxidoreductase (transaminating) (EC 1.4.7.1), no gene assigned.
- 2-Oxoglutarate + 4-Hydroxy-L-glutamate ⇌ L-Glutamate + 4-Hydroxy-2-oxoglutarate in the cytosol. 4-Hydroxy-L-glutamate:2-oxoglutarate aminotransferase (EC 2.6.1.23, 2.6.1.1), no gene assigned.
- ATP + L-Glutamate + 10-Formyltetrahydrofolate → ADP + Phosphate + H+ + 10-Formyl-THF-L-glutamate in the cytosol. 10-Formyltetrahydrofolate:L-glutamate ligase (ADP-forming) (EC 6.3.2.12, 6.3.2.17), no gene assigned.
- ATP + L-Glutamate + 10-Formyl-THF-L-glutamate → ADP + Phosphate + H+ + 10-Formyl-THF-polyglutamate in the cytosol. 10-Formyltetrahydrofolyl L-glutamate:L-glutamate gamma-ligase (EC 6.3.2.17), no gene assigned.
- NADPH + CO2 + 2-Oxoglutarate → NADP + 2 H+ + Oxalosuccinate in the cytosol. Oxalosuccinate:NADP+ oxidoreductase (decarboxylating) (EC 1.1.1.42), no gene assigned.
- NADH + 2-Oxoglutarate + H+ → NAD + 2-Hydroxyglutarate in the cytosol. rxn11732 (EC 1.1.1.95), no gene assigned.
- NADP + H+ + Reducedferredoxin ⇌ NADPH + Oxidizedferredoxin in the cytosol. Ferredoxin:NADP+ oxidoreductase (EC 1.18.1.2), no gene assigned.
- 2 Oxidizedferredoxin + H2 → 2 H+ + 2 Reducedferredoxin in the cytosol. Reduced ferredoxin:H+ oxidoreductase (EC 1.12.7.2), no gene assigned.
- CoA + 2-Oxobutyrate + Oxidizedferredoxin ⇌ CO2 + H+ + Propionyl-CoA + Reducedferredoxin in the cytosol. 2-oxobutanoate:ferredoxin 2-oxidoreductase (CoA-propionylating) (EC 1.2.7.1, 1.2.7.2), no gene assigned.
- CO2 + H+ + S-2-(Indol-3-yl)acetyl-CoA + Reducedferredoxin → CoA + Indolepyruvate + Oxidizedferredoxin in the cytosol. 3-(indol-3-yl)pyruvate:ferredoxin oxidoreductase (EC 1.2.7.8), no gene assigned.
- Pyruvate + H+ + Protein N-pros-phosphohistidine → Phosphoenolpyruvate + Protein histidine in the cytosol. Phosphoenolpyruvate:protein-L-histidine N-pros-phosphotransferase (EC 2.7.3.9), no gene assigned.
- Phosphoenolpyruvate + CDP → Pyruvate + CTP in the cytosol. CTP:pyruvate O2-phosphotransferase (EC 2.7.1.40), no gene assigned.
- CoA + Pyruvate + FMN + H+ → CO2 + Acetyl-CoA + FMNH2 in the cytosol. PDH2 (EC 1.2.7.1), no gene assigned.
- 5-10-Methylenetetrahydrofolate + dUMP + FMNH2 ⇌ FMN + Tetrahydrofolate + dTMP in the cytosol. TMDSf (EC 2.1.1.45), no gene assigned.
- NAD + Tetrahydrofolate → NADH + 3 H+ + Folate in the cytosol. 5,6,7,8-Tetrahydrofolate:NAD+ oxidoreductase (EC 1.5.1.3), no gene assigned.
- NADP + Tetrahydrofolate → NADPH + 3 H+ + Folate in the cytosol. 5,6,7,8-Tetrahydrofolate:NADP+ oxidoreductase (EC 1.5.1.3), no gene assigned.
- Pyruvate + dCTP ⇌ Phosphoenolpyruvate + dCDP in the cytosol. rxn90004 (EC 2.7.1.40), no gene assigned.
- UDP + Phosphoenolpyruvate → Pyruvate + UTP in the cytosol. UTP:pyruvate O2-phosphotransferase (EC 2.7.1.40), no gene assigned.
- Pyruvate + TTP ⇌ Phosphoenolpyruvate + dTDP in the cytosol. rxn90005 (EC 2.7.1.40), no gene assigned.
- Phosphoenolpyruvate + IDP → Pyruvate + ITP in the cytosol. ITP:pyruvate O2-phosphotransferase (EC 2.7.1.40), no gene assigned.
- ITP + D-fructose-6-phosphate → IDP + D-fructose-1,6-bisphosphate in the cytosol. ITP:D-fructose-6-phosphate 1-phosphotransferase (EC 2.7.1.11), no gene assigned.
- AMP + ITP ⇌ ADP + IDP in the cytosol. adentylate kinase (ITP) (EC 2.7.4.3), no gene assigned.
- ITP + Sedoheptulose7-phosphate → IDP + Sedoheptulose 1,7-bisphosphate in the cytosol. ITP:Sedoheptulose 7-phosphate 1-phosphotransferase (EC 2.7.1.11), no gene assigned.
- UTP + D-fructose-6-phosphate → UDP + D-fructose-1,6-bisphosphate in the cytosol. UTP:D-fructose-6-phosphate 1-phosphotransferase (EC 2.7.1.11), no gene assigned.
- UTP + Sedoheptulose7-phosphate → UDP + Sedoheptulose 1,7-bisphosphate in the cytosol. UTP:Sedoheptulose 7-phosphate 1-phosphotransferase (EC 2.7.1.11), no gene assigned.
- UTP + N-Acetyl-D-glucosamine1-phosphate ⇌ PPi + UDP-N-acetyl-D-galactosamine in the cytosol. UDP-N-acetylglucosamine diphosphorylase (EC 2.7.7.23), no gene assigned.
- UDP-N-acetyl-D-galactosamine + D-Glucuronyl-N-acetyl-1,3-beta-D-galactosaminylproteoglycan ⇌ UDP + N-Acetyl-beta-D-galactosaminyl-1,4-beta-D-glucuronyl-N-acetyl-1,3- beta-D-galactosaminylproteoglycan in the cytosol. UDP-N-acetyl-D-galactosamine:D-glucuronyl-N-acetyl-1,3-beta-D- (EC 2.4.1.175), no gene assigned.
- H2O + UDP-N-acetyl-D-galactosamine → UMP + N-Acetyl-D-galactosamine 1-phosphate in the cytosol. UDP-N-acetyl-D-galactosamine pyrophosphohydrolase (periplasm) (EC 3.6.1.45), no gene assigned.
- Undecaprenylphosphate + UDP-N-acetylmuramoyl-L-alanyl-D-glutamyl-L-lysyl-D-alanyl-D-alanine ⇌ UMP + N-acetylmuramoyl-L-alanyl-D-glutamyl-L-lysyl-D-alanyl-D-alanine-diphosphoundecaprenol in the cytosol. UDPMurAc(oyl-L-Ala-D-gamma-Glu-L-Lys-D-Ala-D-Ala):undecaprenyl- (EC 2.7.8.13), no gene assigned.
- UDP-N-acetylglucosamine + N-acetylmuramoyl-L-alanyl-D-glutamyl-L-lysyl-D-alanyl-D-alanine-diphosphoundecaprenol ⇌ UDP + Undecaprenyl-diphospho-N-acetylmuramoyl-(N-acetylglucosamine)-L-alanyl-D-glutamyl-L-lysyl-D-alanyl-D-alanine in the cytosol. UDP-N-acetylglucosamine-N-acetylmuramyl-(pentapeptide)pyrophosphoryl-undecaprenol N-acetylglucosamine transferase (EC 2.4.1.227), no gene assigned.
- ATP + NH3 + Undecaprenyl-diphospho-N-acetylmuramoyl-(N-acetylglucosamine)-L-alanyl-D-glutamyl-L-lysyl-D-alanyl-D-alanine → ADP + Phosphate + H+ + Undecaprenyl-diphospho-N-acetylmuramoyl-(N-acetylglucosamine)-L-alanyl-D-glutaminyl-L-lysyl-D-alanyl-D-alanine in the cytosol. Undecaprenyl-diphospho-N-acetylmuramoyl-(N-acetylglucosamine)- (EC 6.3.1.2), no gene assigned.
- UTP + Mevalonic acid → UDP + 5-phosphomevalonate in the cytosol. mevalonate kinase (utp) (EC 2.7.1.36), no gene assigned.
- CTP + D-fructose-6-phosphate → CDP + D-fructose-1,6-bisphosphate in the cytosol. CTP:D-fructose-6-phosphate 1-phosphotransferase (EC 2.7.1.11), no gene assigned.
- CTP + Sedoheptulose7-phosphate → CDP + Sedoheptulose 1,7-bisphosphate in the cytosol. CTP:Sedoheptulose 7-phosphate 1-phosphotransferase (EC 2.7.1.11), no gene assigned.
- CTP + N-Acylneuraminate → PPi + CMP-N-acylneuraminate in the cytosol. CTP:N-acylneuraminate cytidylyltransferase (EC 2.7.7.43), no gene assigned.
- CTP + 1,2-didodecanoyl-sn-glycerol 3-phosphate ⇌ PPi + CDP-1,2-didodecanoylglycerol in the cytosol. CDP-diacylglycerol synthetase (n-C12:0) (EC 2.7.7.41), no gene assigned.
- Glycerol-3-phosphate + CDP-1,2-didodecanoylglycerol ⇌ CMP + Phosphatidylglycerophosphate didodecanoyl in the cytosol. Phosphatidylglycerol synthase (n-C12:0) (EC 2.7.8.5), no gene assigned.
- L-Serine + CDP-1,2-didodecanoylglycerol → CMP + H+ + phosphatidylserine didodecanoyl in the cytosol. Phosphatidylserine syntase (n-C12:0) (EC 2.7.8.8), no gene assigned.
- CTP + 1,2-ditetradecanoyl-sn-glycerol 3-phosphate ⇌ PPi + CDP-1,2-ditetradecanoylglycerol in the cytosol. CDP-diacylglycerol synthetase (n-C14:0) (EC 2.7.7.41), no gene assigned.
- Glycerol-3-phosphate + CDP-1,2-ditetradecanoylglycerol ⇌ CMP + Phosphatidylglycerophosphate ditetradecanoyl in the cytosol. Phosphatidylglycerol synthase (n-C14:0) (EC 2.7.8.5), no gene assigned.
- L-Serine + CDP-1,2-ditetradecanoylglycerol → CMP + H+ + phosphatidylserine ditetradecanoyl in the cytosol. Phosphatidylserine syntase (n-C14:0) (EC 2.7.8.8), no gene assigned.
- CTP + 1,2-ditetradec-7-enoyl-sn-glycerol 3-phosphate ⇌ PPi + CDP-1,2-ditetradec-7-enoylglycerol in the cytosol. CDP-diacylglycerol synthetase (n-C14:1) (EC 2.7.7.41), no gene assigned.
- Glycerol-3-phosphate + CDP-1,2-ditetradec-7-enoylglycerol ⇌ CMP + Phosphatidylglycerophosphate ditetradec-7-enoyl in the cytosol. Phosphatidylglycerol synthase (n-C14:1) (EC 2.7.8.5), no gene assigned.
- L-Serine + CDP-1,2-ditetradec-7-enoylglycerol → CMP + H+ + phosphatidylserine ditetradec-7-enoyl in the cytosol. Phosphatidylserine syntase (n-C14:1) (EC 2.7.8.8), no gene assigned.
- CTP + 1,2-dihexadecanoyl-sn-glycerol 3-phosphate ⇌ PPi + CDP-1,2-dihexadecanoylglycerol in the cytosol. CDP-diacylglycerol synthetase (n-C16:0) (EC 2.7.7.41), no gene assigned.
- Glycerol-3-phosphate + CDP-1,2-dihexadecanoylglycerol → CMP + Phosphatidylglycerophosphate dihexadecanoyl in the cytosol. Phosphatidylglycerol synthase (n-C16:0) (EC 2.7.8.5), no gene assigned.
- L-Serine + CDP-1,2-dihexadecanoylglycerol → CMP + H+ + phosphatidylserine dihexadecanoyl in the cytosol. Phosphatidylserine syntase (n-C16:0) (EC 2.7.8.8), no gene assigned.
- CTP + 1,2-dihexadec-9-enoyl-sn-glycerol 3-phosphate ⇌ PPi + CDP-1,2-dihexadec-9-enoylglycerol in the cytosol. CDP-diacylglycerol synthetase (n-C16:1) (EC 2.7.7.41), no gene assigned.
- Glycerol-3-phosphate + CDP-1,2-dihexadec-9-enoylglycerol ⇌ CMP + Phosphatidylglycerophosphate dihexadec-9-enoyl in the cytosol. Phosphatidylglycerol synthase (n-C16:1) (EC 2.7.8.5), no gene assigned.
- L-Serine + CDP-1,2-dihexadec-9-enoylglycerol → CMP + H+ + phosphatidylserine dihexadec-9-enoyl in the cytosol. Phosphatidylserine syntase (n-C16:1) (EC 2.7.8.8), no gene assigned.
- CTP + 1,2-dioctadecanoyl-sn-glycerol 3-phosphate ⇌ PPi + CDP-1,2-dioctadecanoylglycerol in the cytosol. CDP-diacylglycerol synthetase (n-C18:0) (EC 2.7.7.41), no gene assigned.
- Glycerol-3-phosphate + CDP-1,2-dioctadecanoylglycerol ⇌ CMP + Phosphatidylglycerophosphate dioctadecanoyl in the cytosol. Phosphatidylglycerol synthase (n-C18:0) (EC 2.7.8.5), no gene assigned.
- L-Serine + CDP-1,2-dioctadecanoylglycerol → CMP + H+ + phosphatidylserine dioctadecanoyl in the cytosol. Phosphatidylserine syntase (n-C18:0) (EC 2.7.8.8), no gene assigned.
- CTP + 1,2-dioctadec-11-enoyl-sn-glycerol 3-phosphate ⇌ PPi + CDP-1,2-dioctadec-11-enoylglycerol in the cytosol. CDP-diacylglycerol synthetase (n-C18:1) (EC 2.7.7.41), no gene assigned.
- Glycerol-3-phosphate + CDP-1,2-dioctadec-11-enoylglycerol ⇌ CMP + Phosphatidylglycerophosphate dioctadec-11-enoyl in the cytosol. Phosphatidylglycerol synthase (n-C18:1) (EC 2.7.8.5), no gene assigned.
- L-Serine + CDP-1,2-dioctadec-11-enoylglycerol → CMP + H+ + phosphatidylserine dioctadec-11-enoyl in the cytosol. Phosphatidylserine syntase (n-C18:1) (EC 2.7.8.8), no gene assigned.
- CTP + flavodoxin (reduced) ⇌ H2O + dCTP + flavodoxin (oxidized) in the cytosol. ribonucleoside-triphosphate reductase (CTP) (flavodoxin), no gene assigned.
- NADPH + H+ + flavodoxin (oxidized) ⇌ NADP + flavodoxin (reduced) in the cytosol. flavodoxin reductase (NADPH) (EC 1.18.1.2), no gene assigned.
- ATP + flavodoxin (reduced) ⇌ H2O + dATP + flavodoxin (oxidized) in the cytosol. ribonucleoside-triphosphate reductase (ATP) (flavodoxin), no gene assigned.
- H+ + dATP + 3-Phosphoglycerate ⇌ dADP + 1,3-Bisphospho-D-glycerate in the cytosol. rxn90003 (EC 2.7.2.3), no gene assigned.
- H2O + 1,3-Bisphospho-D-glycerate → Phosphate + 2 H+ + 3-Phosphoglycerate in the cytosol. 3-Phospho-D-glyceroyl phosphate phosphohydrolase (EC 3.6.1.7), no gene assigned.
- H+ + 3-Phosphoglycerate + dGTP ⇌ 1,3-Bisphospho-D-glycerate + dGDP in the cytosol. rxn90002 (EC 2.7.2.3), no gene assigned.
- CTP + L-Cysteine + 4-phosphopantothenate → Phosphate + H+ + CDP + (R)-4'-Phosphopantothenoyl-L-cysteine in the cytosol. phosphopantothenate-cysteine ligase (EC 6.3.2.5), no gene assigned.
- CTP + 1,2-diisoheptadecanoyl-sn-glycerol 3-phosphate ⇌ PPi + CDP-1,2-diisoheptadecanoylglycerol in the cytosol. isoheptadecanoyl-phosphatidate cytidylyltransferase (EC 2.7.7.41), no gene assigned.
- L-Serine + CDP-1,2-diisoheptadecanoylglycerol → CMP + H+ + Diisoheptadecanoylphosphatidylserine in the cytosol. isoheptadecanoyl-CDPdiacylglycerol-serine O-phosphatidyltransferase (EC 2.7.8.8), no gene assigned.
- Glycerol-3-phosphate + CDP-1,2-diisoheptadecanoylglycerol → CMP + Diisoheptadecanoylphosphatidylglycerophosphate in the cytosol. isoheptadecanoyl-CDPdiacylglycerol:sn-glycerol-3-phosphate 3-phosphatidyltransferase (EC 2.7.8.5), no gene assigned.
- CTP + 1,2-dianteisoheptadecanoyl-sn-glycerol 3-phosphate ⇌ PPi + CDP-1,2-dianteisoheptadecanoylglycerol in the cytosol. anteisoheptadecanoyl-phosphatidate cytidylyltransferase (EC 2.7.7.41), no gene assigned.
- L-Serine + CDP-1,2-dianteisoheptadecanoylglycerol → CMP + H+ + Dianteisoheptadecanoylphosphatidylserine in the cytosol. anteisoheptadecanoyl-CDPdiacylglycerol-serine O-phosphatidyltransferase (EC 2.7.8.8), no gene assigned.
- Glycerol-3-phosphate + CDP-1,2-dianteisoheptadecanoylglycerol → CMP + Dianteisoheptadecanoylphosphatidylglycerophosphate in the cytosol. anteisoheptadecanoyl-CDPdiacylglycerol:sn-glycerol-3-phosphate 3-phosphatidyltransferase (EC 2.7.8.5), no gene assigned.
- CTP + 1,2-diisotetradecanoyl-sn-glycerol 3-phosphate ⇌ PPi + CDP-1,2-diisotetradecanoylglycerol in the cytosol. isotetradecanoyl-phosphatidate cytidylyltransferase (EC 2.7.7.41), no gene assigned.
- L-Serine + CDP-1,2-diisotetradecanoylglycerol → CMP + H+ + Diisotetradecanoylphosphatidylserine in the cytosol. isotetradecanoyl-CDPdiacylglycerol-serine O-phosphatidyltransferase (EC 2.7.8.8), no gene assigned.
- Glycerol-3-phosphate + CDP-1,2-diisotetradecanoylglycerol → CMP + Diisotetradecanoylphosphatidylglycerophosphate in the cytosol. isotetradecanoyl-CDPdiacylglycerol:sn-glycerol-3-phosphate 3-phosphatidyltransferase (EC 2.7.8.5), no gene assigned.
- CTP + 1,2-diisopentadecanoyl-sn-glycerol 3-phosphate ⇌ PPi + CDP-1,2-diisopentadecanoylglycerol in the cytosol. isopentadecanoyl-phosphatidate cytidylyltransferase (EC 2.7.7.41), no gene assigned.
- L-Serine + CDP-1,2-diisopentadecanoylglycerol → CMP + H+ + Diisopentadecanoylphosphatidylserine in the cytosol. isopentadecanoyl-CDPdiacylglycerol-serine O-phosphatidyltransferase (EC 2.7.8.8), no gene assigned.
- Glycerol-3-phosphate + CDP-1,2-diisopentadecanoylglycerol → CMP + Diisopentadecanoylphosphatidylglycerophosphate in the cytosol. isopentadecanoyl-CDPdiacylglycerol:sn-glycerol-3-phosphate 3-phosphatidyltransferase (EC 2.7.8.5), no gene assigned.
- CTP + 1,2-dianteisopentadecanoyl-sn-glycerol 3-phosphate ⇌ PPi + CDP-1,2-dianteisopentadecanoylglycerol in the cytosol. anteisopentadecanoyl-phosphatidate cytidylyltransferase (EC 2.7.7.41), no gene assigned.
- L-Serine + CDP-1,2-dianteisopentadecanoylglycerol → CMP + H+ + Dianteisopentadecanoylphosphatidylserine in the cytosol. anteisopentadecanoyl-CDPdiacylglycerol-serine O-phosphatidyltransferase (EC 2.7.8.8), no gene assigned.
- Glycerol-3-phosphate + CDP-1,2-dianteisopentadecanoylglycerol → CMP + Dianteisopentadecanoylphosphatidylglycerophosphate in the cytosol. anteisopentadecanoyl-CDPdiacylglycerol:sn-glycerol-3-phosphate 3-phosphatidyltransferase (EC 2.7.8.5), no gene assigned.
- CTP + 1,2-diisohexadecanoyl-sn-glycerol 3-phosphate ⇌ PPi + CDP-1,2-diisohexadecanoylglycerol in the cytosol. isohexadecanoyl-phosphatidate cytidylyltransferase (EC 2.7.7.41), no gene assigned.
- L-Serine + CDP-1,2-diisohexadecanoylglycerol → CMP + H+ + Diisohexadecanoylphosphatidylserine in the cytosol. isohexadecanoyl-CDPdiacylglycerol-serine O-phosphatidyltransferase (EC 2.7.8.8), no gene assigned.
- Glycerol-3-phosphate + CDP-1,2-diisohexadecanoylglycerol → CMP + Diisohexadecanoylphosphatidylglycerophosphate in the cytosol. isohexadecanoyl-CDPdiacylglycerol:sn-glycerol-3-phosphate 3-phosphatidyltransferase (EC 2.7.8.5), no gene assigned.
- TPP + D-Xylulose5-phosphate ⇌ Glyceraldehyde3-phosphate + 2-(1,2-Dihydroxyethyl)-TPP in the cytosol. D-xylulose-5-phosphate:thiamin diphosphate (EC 2.2.1.1, 2.2.1.3), no gene assigned.
- TPP + Sedoheptulose7-phosphate ⇌ ribose-5-phosphate + 2-(1,2-Dihydroxyethyl)-TPP in the cytosol. D-Sedoheptulose-7-phosphate:thiamin diphosphate (EC 2.2.1.1), no gene assigned.
- H2O + Glycodeoxycholate ⇌ Glycine + Deoxycholate in the cytosol. Glycodeoxycholate amidohydrolase (EC 3.5.1.24), no gene assigned.
- Glycine + H+ + L-Cysteine + D-Xylulose5-phosphate + O-Acetyl-L-homoserine → 3 H2O + CO2 + NH3 + Pyruvate + Acetate + GABA + 4-Methyl-5--2-phosphoethyl-thiazole in the cytosol. thiazole phosphate synthesis (xylulose 5-phosphate), yeast-specific, no gene assigned.
- Phosphate + Glycine + 2 H+ + trdrd → H2O + NH3 + Acetylphosphate + trdox in the cytosol. acetyl-phosphate ammonia:thioredoxin disulfide (EC 1.21.4.2), no gene assigned.
- H2O + Methanamine + Acetylphosphate + trdox ⇌ Phosphate + 2 H+ + Sarcosine + trdrd in the cytosol. acetyl-phosphate methylamine:thioredoxin disulfide (EC 1.21.4.3), no gene assigned.
- H2S2O3 + O-Acetyl-L-serine + trdrd → Acetate + Sulfite + L-Cysteine + trdox in the cytosol. cysteine synthase (Thiosulfate) (EC 4.2.99.8, 2.5.1.47, 2.5.1.49), no gene assigned.
- Succinate + Cystathionine ⇌ L-Cysteine + O-Succinyl-L-homoserine in the cytosol. O-Succinyl-L-homoserine succinate-lyase (adding cysteine) (EC 2.5.1.48, 4.2.99.9), no gene assigned.
- Ribonucleoside triphosphate + trdrd → H2O + 2'-Deoxyribonucleoside triphosphate + trdox in the cytosol. 2'-Deoxyribonucleoside triphosphate:oxydized-thioredoxin (EC 1.17.4.2), no gene assigned.
- Phosphate + 2 H+ + BET + trdrd → H2O + Acetylphosphate + (CH3)3N + trdox in the cytosol. acetyl-phosphate trimethylamine:thioredoxin disulfide (EC 1.21.4.4), no gene assigned.
- H2O + Taurodeoxycholate ⇌ Taurine + Deoxycholate in the cytosol. Taurodeoxycholate amidohydrolase (EC 3.5.1.24), no gene assigned.
- ATP + D-Fructose → ADP + D-fructose-6-phosphate in the cytosol. ATP:D-fructose 6-phosphotransferase (EC 2.7.1.1, 2.7.1.4), no gene assigned.
- PPi + D-fructose-6-phosphate → Phosphate + H+ + D-fructose-1,6-bisphosphate in the cytosol. Pyrophosphate:D-fructose-6-phosphate 1-phosphotransferase (EC 2.7.1.90), no gene assigned.
- D-glucose-6-phosphate ⇌ D-fructose-6-phosphate in the cytosol. D-Glucose-6-phosphate ketol-isomerase (EC 5.3.1.9), no gene assigned.
- D-mannose-6-phosphate ⇌ D-fructose-6-phosphate in the cytosol. D-Mannose-6-phosphate ketol-isomerase (EC 5.3.1.8), no gene assigned.
- NADP + trans-1,2-Dihydrobenzene-1,2-diol → NADPH + H+ + Catechol in the cytosol. trans-1,2-dihydrobenzene-1,2-diol:NADP+ oxidoreductase (EC 1.3.1.20), no gene assigned.
- H2O + cellobiose 6-phoshate → D-Glucose + D-glucose-6-phosphate in the cytosol. 6-Phospho-beta-D-glucosyl-(1,4)-D-gluxose glucohydrolase (EC 3.2.1.86), no gene assigned.
- Maltose + Maltohexaose ⇌ D-Glucose + Maltoheptaose in the cytosol. Amylomaltase (maltohexaose) (EC 2.4.1.25), no gene assigned.
- ATP + D-Glucose → ADP + beta-D-Glucose 6-phosphate in the cytosol. Glucokinase (EC 2.7.1.2), no gene assigned.
- H2O + alpha-Methyl-D-glucoside ⇌ D-Glucose + Methanol in the cytosol. beta-glucosidase (methyl-alpha-D-glucoside) (EC 3.2.1.21), no gene assigned.
- H2O + beta-Methylglucoside ⇌ D-Glucose + Methanol in the cytosol. beta-glucosidase (EC 3.2.1.21), no gene assigned.
- H2O + Protein glutamate methyl ester ⇌ H+ + Methanol + Protein glutamate in the cytosol. Protein-L-glutamate-O4-methyl-ester acylhydrolase (EC 3.1.1.61), no gene assigned.
- S-Adenosyl-L-methionine + Protein glutamate → S-Adenosyl-homocysteine + Protein glutamate methyl ester in the cytosol. S-Adenosyl-L-methionine:protein-L-glutamate O-methyltransferase (EC 2.1.1.80), no gene assigned.
- S-Adenosyl-L-methionine + Cobalt-precorrin 2 ⇌ S-Adenosyl-homocysteine + H+ + Cobalt-precorrin 3 in the cytosol. S-adenosyl-L-methionine:cobalt-factor-II C20-methyltransferase (EC 2.1.1.151), no gene assigned.
- 2 S-Adenosyl-L-methionine + UroporphyrinogenIII ⇌ 2 S-Adenosyl-homocysteine + 4 H+ + Sirohydrochlorin in the cytosol. uroporphyrinogen methyltransferase (EC 2.1.1.107), no gene assigned.
- Fe2+ + Sirohydrochlorin ⇌ 2 H+ + Siroheme in the cytosol. sirohydrochlorin ferrochelatase, no gene assigned.
- H2O + Glycerophosphodiester → Alcohol + Glycerol-3-phosphate in the cytosol. Glycerophosphodiester glycerophosphohydrolase (EC 3.1.4.46), no gene assigned.
- H2O + Alcohol + R-S-S-R → 2 RSH + ROOH in the cytosol. thiol-containing-reductant:hydroperoxide oxidoreductase (EC 1.11.1.15), no gene assigned.
- 2 RSH + ROOH ⇌ H2O + ROH + R-S-S-R in the cytosol. thiol-containing-reductant:hydroperoxide oxidoreductase (EC 1.11.1.15), no gene assigned.
- Glycerol-3-phosphate + 0.1 Palmitoyl-CoA + 0.03 strcoa + 0.03 Myristoyl-CoA + 0.07 fa11coa + 0.17 fa12coa + 0.01 fa1coa + 0.2 fa3coa + 0.34 fa4coa + 0.05 fa6coa ⇌ CoA + 0.01 1ag3p_BS in the cytosol. G3POA_BS (EC 2.3.1.15), no gene assigned.
- Glycerol-3-phosphate + 0.1 Palmitoyl-CoA + 0.03 strcoa + 0.03 Myristoyl-CoA + 0.07 Iso-C17:0 CoA + 0.17 Anteiso-C17:0 CoA + 0.01 Iso-C14:0 CoA + 0.2 Iso-C15:0 CoA + 0.34 Anteiso-C15:0 CoA + 0.05 Iso-C16:0 CoA ⇌ CoA + 0.01 1ag3p_BS in the cytosol. glycerol-3-phosphate O-acyltransferase (EC 2.3.1.15), no gene assigned.
- Glycerol-3-phosphate + Dodecanoyl-ACP → ACP + 1-dodecanoyl-sn-glycerol 3-phosphate in the cytosol. glycerol-3-phosphate acyltransferase (C12:0) (EC 2.3.1.15), no gene assigned.
- CoA + Myristoyl-ACP ⇌ Myristoyl-CoA + ACP in the cytosol. tetradecanoyl-ACP:[acyl-carrier-protein] transferase (EC 2.3.1.1), no gene assigned.
- Glycerol-3-phosphate + Myristoyl-CoA → CoA + 1-tetradecanoyl-sn-glycerol 3-phosphate in the cytosol. myristoyl-glycerol-3-phosphate O-acyltransferase (EC 2.3.1.15), no gene assigned.
- Myristoyl-ACP + 1-tetradecanoyl-sn-glycerol 3-phosphate → ACP + 1,2-ditetradecanoyl-sn-glycerol 3-phosphate in the cytosol. 1-tetradecanoyl-sn-glycerol 3-phosphate O-acyltransferase (n-C14:0) (EC 2.3.1.51), no gene assigned.
- Tetradecenoyl-ACP + 1-tetradec-7-enoyl-sn-glycerol 3-phosphate ⇌ ACP + 1,2-ditetradec-7-enoyl-sn-glycerol 3-phosphate in the cytosol. 1-tetradec-7-enoyl-sn-glycerol 3-phosphate O-acyltransferase (n-C14:1) (EC 2.3.1.51), no gene assigned.
- Octadecenoyl-ACP + 1-octadec-11-enoyl-sn-glycerol 3-phosphate ⇌ ACP + 1,2-dioctadec-11-enoyl-sn-glycerol 3-phosphate in the cytosol. 1-octadec-7-enoyl-sn-glycerol 3-phosphate O-acyltransferase (n-C18:1) (EC 2.3.1.51), no gene assigned.
- Glycerol-3-phosphate + Tetradecenoyl-ACP ⇌ ACP + 1-tetradec-7-enoyl-sn-glycerol 3-phosphate in the cytosol. glycerol-3-phosphate acyltransferase (C14:1) (EC 2.3.1.15), no gene assigned.
- Glycerol-3-phosphate + Octadecenoyl-ACP ⇌ ACP + 1-octadec-11-enoyl-sn-glycerol 3-phosphate in the cytosol. glycerol-3-phosphate acyltransferase (C18:1) (EC 2.3.1.15), no gene assigned.
- H2O + 1-octadec-11-enoyl-sn-glycerol 3-phosphate → H+ + Glycerol-3-phosphate + octadecenoate in the cytosol. Lysophospholipase L1 (2-acylglycerophosphotidate, n-C18:1) (periplasm) (EC 3.1.1.5), no gene assigned.
- Glycerol-3-phosphate + Myristoyl-ACP → ACP + 1-tetradecanoyl-sn-glycerol 3-phosphate in the cytosol. glycerol-3-phosphate acyltransferase (C14:0) (EC 2.3.1.15), no gene assigned.
- H2O + 1-tetradecanoyl-sn-glycerol 3-phosphate → H+ + Glycerol-3-phosphate + Myristic acid in the cytosol. Lysophospholipase L1 (2-acylglycerophosphotidate, n-C14:0) (periplasm) (EC 3.1.1.5), no gene assigned.
- Glycerol-3-phosphate + Palmitoyl-ACP → ACP + 1-hexadecanoyl-sn-glycerol 3-phosphate in the cytosol. glycerol-3-phosphate acyltransferase (C16:0) (EC 2.3.1.15), no gene assigned.
- Palmitoyl-ACP + 1-hexadecanoyl-sn-glycerol 3-phosphate → ACP + 1,2-dihexadecanoyl-sn-glycerol 3-phosphate in the cytosol. 1-hexadecanoyl-sn-glycerol 3-phosphate O-acyltransferase (n-C16:0) (EC 2.3.1.51), no gene assigned.
- H2O + 1-hexadecanoyl-sn-glycerol 3-phosphate → H+ + Glycerol-3-phosphate + Palmitate in the cytosol. Lysophospholipase L1 (2-acylglycerophosphotidate, n-C16:0) (periplasm) (EC 3.1.1.5), no gene assigned.
- Glycerol-3-phosphate + Hexadecenoyl-ACP → ACP + 1-hexadec-9-enoyl-sn-glycerol 3-phosphate in the cytosol. glycerol-3-phosphate acyltransferase (C16:1) (EC 2.3.1.15), no gene assigned.